Nitrogen cycle - Flagellimonas maritima
KEGG pathway spon01310
Organism: Flagellimonas maritima (Prokaryotes > Bacteria > Bacteroidota > Flagellimonas)
Genes are placed on KEGG's reference pathway by orthology. The organism may not use every step.
Class: Pathway map

Reactions
* Nitrous oxide => Nitrogen. Nitrogen + 2 Ferricytochrome c + H2O <=> Nitrous oxide + 2 Ferrocytochrome c + 2 H+ (R02804, EC 1.7.2.4). Catalysed by nitrous-oxide reductase: nosZ (HME9304_02720).
